lane122s000525_bin.1.p (franciscozorrilla/soil_auxo): Anaplerotic Reactions
Organism: an organism or community that the file does not name
4 reactions and 5 genes.
The model file names no subsystems; reactions are grouped by the subsystem or pathway that their identifiers have in BiGG, VMH, KEGG or MetaCyc, so a group may be only a fragment of its pathway.

- Acetyl-CoA + Glyoxylate + H2O → Coenzyme A + H+ + L-Malate in the cytosol. Malate synthase (EC 2.3.3.9), encoded by NODE_3_length_408571_cov_202_722681_27.
- H2O + Diphosphate → H+ + 2 Phosphate in the cytosol. Inorganic diphosphatase (EC 3.6.1.1), encoded by NODE_2_length_1021129_cov_171_744658_297 or NODE_6_length_196814_cov_169_180642_15 or NODE_6_length_196814_cov_169_180642_4.
- H2O + Inorganic triphosphate → H+ + Phosphate + Diphosphate in the cytosol. Inorganic triphosphatase (EC 3.6.1.25), encoded by NODE_2_length_1021129_cov_171_744658_297 or NODE_6_length_196814_cov_169_180642_15.
- ATP + Oxaloacetate → ADP + CO2 + Phosphoenolpyruvate in the cytosol. Phosphoenolpyruvate carboxykinase (EC 4.1.1.49), encoded by NODE_1_length_1426817_cov_212_160511_68.